One subsystem of iPfu, Genome-scale metabolic model of Pyrococcus furiosus Strain DSM 3638 (zhanglab/GEM-iPfu), a genome-scale metabolic model of an organism or community that the file does not name: 4 reactions and 4 genes.

- ATP + L-Histidine (His-L) + tRNA(His) <=> Diphosphate + AMP + L-Histidyl-tRNA(His) in the cytosol. L-Histidine:tRNA(His) ligase (AMP-forming) (EC 6.1.1.21), encoded by PF0264.
- ADP + Phosphate + Imidazol-4-acetyl-CoA => ATP + Coenzyme A (CoA) + Imidazole-4-acetate in the cytosol. ADP-dependent 2-(Imidazol-4-yl)acetate:CoA ligase (ACS4-A) (EC 6.2.1.13), encoded by PF1837 and PF1085. PMID 24669200.
- Coenzyme A (CoA) + 2 Oxidized ferredoxin (2[4Fe-4S]) (Fdox) + Imidazol-5-yl-pyruvate <=> CO2 + 2 Proton (H+) + 2 Reduced ferredoxin (2[4Fe-4S]) (Fdred) + Imidazol-4-acetyl-CoA in the cytosol. Imidazol-4-acetyl-CoA ferredoxin oxidoreductase, no gene assigned. PMID 24163338.
- Phosphate + GDP + Imidazol-4-acetyl-CoA => Coenzyme A (CoA) + GTP + Imidazole-4-acetate in the cytosol. GDP-dependent 2-(Imidazol-4-yl)acetate:CoA ligase (ACS4-G) (EC 6.2.1.13), encoded by PF1787 and PF1085. PMID 24669200.

Genes: PF0264, PF1837, PF1085, PF1787

Subsystem: "Histidine Metabolism"